One subsystem of Path2Models BMID000000141257, a genome-scale metabolic model of Bacillus thuringiensis (strain BMB171): 2 reactions and 6 genes.
The model assigns no subsystems; reactions are grouped by the KEGG pathway of their KEGG reaction, so a group may be only a fragment of its pathway. Arrows are two-way because the pipeline did not curate directions.

1. R09226, EC 3.1.1.-, 3.1.1.24
   H2O + 4-methyl-3-oxoadipate-enol-lactone ⇌ H(+) + 4-methyl-3-oxoadipate  (intracellular)
   Genes: MetaCyc_GJBQ_3090_MONOMER
   KEGG R09226

2. R05599, EC 4.2.1.-
   H2O + (E)-2-benzylidenesuccinyl-CoA(5-) ⇌ 2-carboxymethyl-3-hydroxyphenylpropionyl-CoA  (intracellular)
   Genes: MetaCyc_GJBQ_887_MONOMER or MetaCyc_GJBQ_2176_MONOMER or MetaCyc_GJBQ_2361_MONOMER or MetaCyc_GJBQ_4289_MONOMER or MetaCyc_GJBQ_4757_MONOMER
   KEGG R05599

Subsystem: Toluene degradation